Cardiolipin Biosynthesis CL(i-12:0/i-20:0/18:2(9Z,11Z)/a-15:0)[rac] (PW555572)

Organism: Mus musculus
Category: Metabolic
Propagated by homology from PW500262

Description
Cardiolipin (CL) is an important component of the inner mitochondrial membrane where it constitutes about 20% of the total lipid composition. It is essential for the optimal function of numerous enzymes that are involved in mitochondrial energy metabolism (Wikipedia). Cardiolipin biosynthesis occurs mainly in the mitochondria, but there also exists an alternative synthesis route for CDP-diacylglycerol that takes place in the endoplasmic reticulum. This second route may supplement this pathway. All membrane-localized enzymes are coloured dark green in the image. First, dihydroxyacetone phosphate (or glycerone phosphate) from glycolysis is used by the cytosolic enzyme glycerol-3-phosphate dehydrogenase [NAD(+)] to synthesize sn-glycerol 3-phosphate. Second, the mitochondrial outer membrane enzyme glycerol-3-phosphate acyltransferase esterifies an acyl-group to the sn-1 position of sn-glycerol 3-phosphate to form 1-acyl-sn-glycerol 3-phosphate (lysophosphatidic acid or LPA). Third, the enzyme 1-acyl-sn-glycerol-3-phosphate acyltransferase converts LPA into phosphatidic acid (PA or 1,2-diacyl-sn-glycerol 3-phosphate) by esterifying an acyl-group to the sn-2 position of the glycerol backbone. PA is then transferred to the inner mitochondrial membrane to continue cardiolipin synthesis. Fourth, magnesium-dependent phosphatidate cytidylyltransferase catalyzes the conversion of PA into CDP-diacylglycerol. Fifth, CDP-diacylglycerol--glycerol-3-phosphate 3-phosphatidyltransferase synthesizes phosphatidylglycerophosphate (PGP). Sixth, phosphatidylglycerophosphatase and protein-tyrosine phosphatase dephosphorylates PGP to form phosphatidylglycerol (PG). Last, cardiolipin synthase catalyzes the synthesis of cardiolipin by transferring a phosphatidyl group from a second CDP-diacylglycerol to PG. It requires a divalent metal cation cofactor.

Reactions among these elements
1. Dihydroxyacetone phosphate + NADH => Glycerol 3-phosphate + NAD; catalysed by Glycerol-3-phosphate dehydrogenase [NAD(+)], cytoplasmic (Gpd1)
2. Isododecanoyl-CoA + Glycerol 3-phosphate => Coenzyme A + LysoPA(i-12:0/0:0); catalysed by Glycerol-3-phosphate acyltransferase
3. LysoPA(i-12:0/0:0) + Isoeicosanoyl-CoA => PA(i-12:0/i-20:0) + Coenzyme A; catalysed by 1-Acyl-sn-glycerol-3-phosphate acyltransferase epsilon
4. Cytidine triphosphate + PA(i-12:0/i-20:0) => Pyrophosphate + CDP-DG(i-12:0/i-20:0); catalysed by Phosphatidate cytidylyltransferase 2
5. CDP-DG(i-12:0/i-20:0) + Glycerol 3-phosphate => PGP(i-12:0/i-20:0) + Cytidine monophosphate; catalysed by CDP-diacylglycerol--glycerol-3-phosphate 3-phosphatidyltransferase, mitochondrial

Proteins
Glycerol-3-phosphate dehydrogenase [NAD(+)], cytoplasmic (Gpd1, P13707); Glycerol-3-phosphate dehydrogenase [NAD(+)], cytoplasmic (Gpd1, Q5DTS5); 1-Acyl-sn-glycerol-3-phosphate acyltransferase epsilon (Agpat5, Q9D1E8); 1-acyl-sn-glycerol-3-phosphate acyltransferase epsilon (Agpat5, Q8CGN6); Phosphatidate cytidylyltransferase 2 (Cds2, Q99L43); Phosphatidate cytidylyltransferase 2 (Cds2, Q6NSU1); CDP-diacylglycerol--glycerol-3-phosphate 3-phosphatidyltransferase, mitochondrial (Pgs1, Q8BHF7); CDP-diacylglycerol--glycerol-3-phosphate 3-phosphatidyltransferase, mitochondrial (Pgs1, Q8R4R7); Phosphatidylglycerophosphatase and protein-tyrosine phosphatase 1 (Ptpmt1, Q66GT5); Phosphatidylglycerophosphatase and protein-tyrosine phosphatase 1 (Ptpmt1, Q9D622); Glycerol-3-phosphate acyltransferase; Cardiolipin synthase

Genes in the diagram
Gpam, Crls1

Metabolites
CDP-DG(18:2(9Z,11Z)/a-15:0); CDP-DG(i-12:0/i-20:0); Coenzyme A; Cytidine monophosphate; Cytidine triphosphate; Dihydroxyacetone phosphate; Glycerol 3-phosphate; Hydrogen Ion; Isododecanoyl-CoA; Isoeicosanoyl-CoA; LysoPA(i-12:0/0:0); NAD; NADH; PA(i-12:0/i-20:0); PG(16:0/16:0); PGP(i-12:0/i-20:0); Phosphate; Pyrophosphate; Water